Biosynthesis of secondary metabolites - Yersinia pestis D182038 (part 2 of 3)
KEGG pathway ypx01110
Organism: Yersinia pestis D182038 (Prokaryotes > Bacteria > Enterobacteria > Yersinia)
The steps and any description are KEGG's general ones. This genome's genes are matched to them by orthology.

Cysteine biosynthesis, serine => cysteine (module M00021, complete in this genome):
(2) O-Acetyl-L-serine + Hydrogen sulfide <=> L-Cysteine. O-Acetyl-L-serine + Hydrogen sulfide <=> L-Cysteine + Acetate (R00897, EC 2.5.1.47). Catalysed by cysteine synthase: cysK (YPD8_2616), YPD8_2748, YPD8_3542.

Heme biosynthesis, plants and bacteria, glutamate => heme (module M00121, partly present):
(1) L-Glutamate <=> L-Glutamyl-tRNA(Glu). tRNA(Glu) + L-Glutamate + ATP <=> L-Glutamyl-tRNA(Glu) + Diphosphate + AMP (R05578, EC 6.1.1.17). Catalysed by glutamyl-tRNA synthetase: gltX (YPD8_2609).
(2) L-Glutamyl-tRNA(Glu) <=> (S)-4-Amino-5-oxopentanoate. Reaction R04109 (hemA), as in step 1 of module M00846.
(3) (S)-4-Amino-5-oxopentanoate <=> 5-Aminolevulinate. Reaction R02272 (hemL), as in step 2 of module M00846.
(4) 5-Aminolevulinate <=> Porphobilinogen. Reaction R00036 (hemB), as in step 3 of module M00846.
(5) Porphobilinogen <=> Hydroxymethylbilane. Reaction R00084 (hemC), as in step 4 of module M00846.
(6) Hydroxymethylbilane <=> Uroporphyrinogen III. Reaction R03165 (hemD), as in step 5 of module M00846.
(7) Uroporphyrinogen III <=> Coproporphyrinogen III. Uroporphyrinogen III <=> Coproporphyrinogen III + 4 CO2 (R03197, EC 4.1.1.37). Catalysed by uroporphyrinogen decarboxylase: YPD8_3287.
(8) Coproporphyrinogen III <=> Protoporphyrinogen IX. Coproporphyrinogen III + Oxygen <=> Protoporphyrinogen IX + 2 CO2 + 2 H2O (R03220, EC 1.3.3.3). Catalysed by coproporphyrinogen III oxidase: hemF (YPD8_2651). Alternatively: Coproporphyrinogen III + 2 S-Adenosyl-L-methionine <=> Protoporphyrinogen IX + 2 CO2 + 2 L-Methionine + 2 5'-Deoxyadenosine (R06895, EC 1.3.98.3). Catalysed by oxygen-independent coproporphyrinogen III oxidase: hemN (YPD8_0022).
(9) Protoporphyrinogen IX => Protoporphyrin. Reaction R03222 or R09489 or R12605. No gene is listed for this step.
(10) Protoporphyrin <=> Heme. Protoporphyrin + Fe2+ <=> Heme + 2 H+ (R00310, EC 4.98.1.1). Catalysed by protoporphyrin/coproporphyrin ferrochelatase: hemH (YPD8_2725).

C5 isoprenoid biosynthesis, non-mevalonate pathway (module M00096, partly present):
(1) D-Glyceraldehyde 3-phosphate + Pyruvate <=> 1-Deoxy-D-xylulose 5-phosphate. Pyruvate + D-Glyceraldehyde 3-phosphate <=> 1-Deoxy-D-xylulose 5-phosphate + CO2 (R05636, EC 2.2.1.7). Catalysed by 1-deoxy-D-xylulose-5-phosphate synthase: dxs (YPD8_2775).
(2) 1-Deoxy-D-xylulose 5-phosphate <=> 2-C-Methyl-D-erythritol 4-phosphate. 2-C-Methyl-D-erythritol 4-phosphate + NADP+ <=> 1-Deoxy-D-xylulose 5-phosphate + NADPH + H+ (R05688, EC 1.1.1.267). Catalysed by 1-deoxy-D-xylulose-5-phosphate reductoisomerase: dxr (YPD8_1215).
(3) 2-C-Methyl-D-erythritol 4-phosphate <=> 4-(Cytidine 5'-diphospho)-2-C-methyl-D-erythritol. 2-C-Methyl-D-erythritol 4-phosphate + CTP <=> 4-(Cytidine 5'-diphospho)-2-C-methyl-D-erythritol + Diphosphate (R05633, EC 2.7.7.60). Catalysed by 2-C-methyl-D-erythritol 4-phosphate cytidylyltransferase: ispD (YPD8_2944).
(4) 4-(Cytidine 5'-diphospho)-2-C-methyl-D-erythritol <=> 2-Phospho-4-(cytidine 5'-diphospho)-2-C-methyl-D-erythritol. 4-(Cytidine 5'-diphospho)-2-C-methyl-D-erythritol + ATP <=> 2-Phospho-4-(cytidine 5'-diphospho)-2-C-methyl-D-erythritol + ADP (R05634, EC 2.7.1.148). Catalysed by 4-diphosphocytidyl-2-C-methyl-D-erythritol kinase: YPD8_1771.
(5) 2-Phospho-4-(cytidine 5'-diphospho)-2-C-methyl-D-erythritol <=> 2-C-Methyl-D-erythritol 2,4-cyclodiphosphate. 2-Phospho-4-(cytidine 5'-diphospho)-2-C-methyl-D-erythritol <=> 2-C-Methyl-D-erythritol 2,4-cyclodiphosphate + CMP (R05637, EC 4.6.1.12). Catalysed by 2-C-methyl-D-erythritol 2,4-cyclodiphosphate synthase: ispF (YPD8_2943).
(6) 2-C-Methyl-D-erythritol 2,4-cyclodiphosphate <=> 1-Hydroxy-2-methyl-2-butenyl 4-diphosphate. 2-C-Methyl-D-erythritol 2,4-cyclodiphosphate + 2 Reduced ferredoxin <=> 1-Hydroxy-2-methyl-2-butenyl 4-diphosphate + H2O + 2 Oxidized ferredoxin (R08689, EC 1.17.7.1). Catalysed by (E)-4-hydroxy-3-methylbut-2-enyl-diphosphate synthase: aarC (YPD8_2429). Alternatively: 1-Hydroxy-2-methyl-2-butenyl 4-diphosphate + H2O + Oxidized flavodoxin <=> 2-C-Methyl-D-erythritol 2,4-cyclodiphosphate + Reduced flavodoxin (R10859, EC 1.17.7.3). Catalysed by (E)-4-hydroxy-3-methylbut-2-enyl-diphosphate synthase: aarC.
(7) 1-Hydroxy-2-methyl-2-butenyl 4-diphosphate <=> Isopentenyl diphosphate. 1-Hydroxy-2-methyl-2-butenyl 4-diphosphate + 2 Reduced ferredoxin + 2 H+ <=> Isopentenyl diphosphate + 2 Oxidized ferredoxin + H2O (R05884, EC 1.17.7.4). Catalysed by 4-hydroxy-3-methylbut-2-en-1-yl diphosphate reductase: lytB (YPD8_0417).
(8) Isopentenyl diphosphate <=> Dimethylallyl diphosphate. Reaction R01123. No gene is listed for this step.

Lysine biosynthesis, DAP aminotransferase pathway, aspartate => lysine (module M00527, partly present):
(1) L-Aspartate <=> 4-Phospho-L-aspartate. Reaction R00480 (lysC, YPD8_0399, metL), as in step 1 of module M00018.
(2) 4-Phospho-L-aspartate <=> L-Aspartate 4-semialdehyde. Reaction R02291 (asd), as in step 2 of module M00018.
(3) L-Aspartate 4-semialdehyde <=> (2S,4S)-4-Hydroxy-2,3,4,5-tetrahydrodipicolinate. L-Aspartate 4-semialdehyde + Pyruvate <=> (2S,4S)-4-Hydroxy-2,3,4,5-tetrahydrodipicolinate + H2O (R10147, EC 4.3.3.7). Catalysed by 4-hydroxy-tetrahydrodipicolinate synthase: dapA (YPD8_2678).
(4) (2S,4S)-4-Hydroxy-2,3,4,5-tetrahydrodipicolinate <=> 2,3,4,5-Tetrahydrodipicolinate. 2,3,4,5-Tetrahydrodipicolinate + NAD+ + H2O <=> (2S,4S)-4-Hydroxy-2,3,4,5-tetrahydrodipicolinate + NADH + H+ (R04198, EC 1.17.1.8). Catalysed by 4-hydroxy-tetrahydrodipicolinate reductase: dapB (YPD8_0419). Alternatively: 2,3,4,5-Tetrahydrodipicolinate + NADP+ + H2O <=> (2S,4S)-4-Hydroxy-2,3,4,5-tetrahydrodipicolinate + NADPH + H+ (R04199, EC 1.17.1.8). Catalysed by 4-hydroxy-tetrahydrodipicolinate reductase: dapB.
(5) 2,3,4,5-Tetrahydrodipicolinate <=> LL-2,6-Diaminoheptanedioate. Reaction R07613. No gene is listed for this step.
(6) LL-2,6-Diaminoheptanedioate <=> meso-2,6-Diaminoheptanedioate (R02735, EC 5.1.1.7). Catalysed by diaminopimelate epimerase: dapF (YPD8_3392).
(7) meso-2,6-Diaminoheptanedioate <=> L-Lysine. meso-2,6-Diaminoheptanedioate <=> L-Lysine + CO2 (R00451, EC 4.1.1.20). Catalysed by diaminopimelate decarboxylase: lysA (YPD8_0866).

Ornithine-ammonia cycle (module M00978, partly present):
(1) Ammonia <=> L-Glutamine. ATP + L-Glutamate + Ammonia <=> ADP + Orthophosphate + L-Glutamine (R00253, EC 6.3.1.2). Catalysed by glutamine synthetase: glnA (YPD8_0025).
(2) L-Glutamine <=> Carbamoyl phosphate. 2 ATP + L-Glutamine + HCO3- + H2O <=> 2 ADP + Orthophosphate + L-Glutamate + Carbamoyl phosphate (R00575, EC 6.3.5.5). Catalysed by carbamoyl-phosphate synthase large subunit: carB (YPD8_0421); carbamoyl-phosphate synthase small subunit: carA (YPD8_0420).
(3) Carbamoyl phosphate <=> L-Citrulline. Carbamoyl phosphate + L-Ornithine <=> Orthophosphate + L-Citrulline (R01398, EC 2.1.3.3). Catalysed by ornithine carbamoyltransferase: argI (YPD8_3028).
(4) L-Citrulline <=> N-(L-Arginino)succinate. ATP + L-Citrulline + L-Aspartate <=> AMP + Diphosphate + N-(L-Arginino)succinate (R01954, EC 6.3.4.5). Catalysed by argininosuccinate synthase: argG (YPD8_1548).
(5) N-(L-Arginino)succinate <=> L-Arginine. N-(L-Arginino)succinate <=> Fumarate + L-Arginine (R01086, EC 4.3.2.1). Catalysed by argininosuccinate lyase: argH (YPD8_3459).
(6) L-Arginine <=> CO2 + Ammonia. Reaction R13308. No gene is listed for this step.

Trehalose biosynthesis, D-glucose-1P => trehalose (module M00565, partly present):
(1) D-Glucose 1-phosphate <=> ADP-glucose. ATP + D-Glucose 1-phosphate <=> Diphosphate + ADP-glucose (R00948, EC 2.7.7.27). Catalysed by glucose-1-phosphate adenylyltransferase: glgC (YPD8_3470).
(2) ADP-glucose <=> Amylose. ADP-glucose + Amylose <=> ADP + Amylose (R02421, EC 2.4.1.21). Catalysed by starch synthase: glgA (YPD8_3469).
(3) Amylose <=> Starch (R02110, EC 2.4.1.18). Catalysed by 1,4-alpha-glucan branching enzyme: YPD8_3472.
(4) Starch <=> Maltodextrin. Reaction R11261. No gene is listed for this step.
(5) Maltodextrin <=> 1-alpha-D-[(1->4)-alpha-D-Glucosyl](n-1)-alpha-D-glucopyranoside. Reaction R01824. No gene is listed for this step.
(6) 1-alpha-D-[(1->4)-alpha-D-Glucosyl](n-1)-alpha-D-glucopyranoside <=> alpha,alpha-Trehalose. Reaction R11256. No gene is listed for this step.

C10-C20 isoprenoid biosynthesis, bacteria (module M00364, partly present):
(1) Dimethylallyl diphosphate + Isopentenyl diphosphate <=> Geranyl diphosphate. Dimethylallyl diphosphate + Isopentenyl diphosphate <=> Diphosphate + Geranyl diphosphate (R01658, EC 2.5.1.1). Catalysed by farnesyl diphosphate synthase: ispA (YPD8_2774).
(2) Geranyl diphosphate + Isopentenyl diphosphate <=> trans,trans-Farnesyl diphosphate. Geranyl diphosphate + Isopentenyl diphosphate <=> Diphosphate + trans,trans-Farnesyl diphosphate (R02003, EC 2.5.1.10). Catalysed by farnesyl diphosphate synthase: ispA.
(3) trans,trans-Farnesyl diphosphate + Isopentenyl diphosphate <=> Geranylgeranyl diphosphate. Reaction R02061. No gene is listed for this step.

dTDP-L-Rha biosynthesis, Glc-1P => dTDP-L-Rha (module M00793, partly present):
(1) D-Glucose 1-phosphate <=> dTDP-glucose. dTTP + D-Glucose 1-phosphate <=> Diphosphate + dTDP-glucose (R02328, EC 2.7.7.24). Catalysed by glucose-1-phosphate thymidylyltransferase: rffH (YPD8_3407).
(2) dTDP-glucose <=> dTDP-4-oxo-6-deoxy-D-glucose. dTDP-glucose <=> dTDP-4-oxo-6-deoxy-D-glucose + H2O (R06513, EC 4.2.1.46). Catalysed by dTDP-glucose 4,6-dehydratase: rffG (YPD8_3408).
(3) dTDP-4-oxo-6-deoxy-D-glucose <=> dTDP-4-dehydro-beta-L-rhamnose. Reaction R06514. No gene is listed for this step.
(4) dTDP-4-dehydro-beta-L-rhamnose <=> dTDP-L-rhamnose. Reaction R02777. No gene is listed for this step.

Further reactions:
- 3-Oxo-OPC8-CoA <=> OPC6-CoA. OPC6-CoA + Acetyl-CoA <=> CoA + 3-Oxo-OPC8-CoA (R07891, EC 2.3.1.16). Catalysed by acetyl-CoA acyltransferase: YPD8_2538, fadA (YPD8_3317).
- 3-Oxo-OPC6-CoA <=> OPC4-CoA. OPC4-CoA + Acetyl-CoA <=> CoA + 3-Oxo-OPC6-CoA (R07895, EC 2.3.1.16). Catalysed by acetyl-CoA acyltransferase: YPD8_2538, fadA.
- 3-Oxo-OPC4-CoA <=> (+)-7-Isojasmonic acid CoA. (+)-7-Isojasmonic acid CoA + Acetyl-CoA <=> CoA + 3-Oxo-OPC4-CoA (R07899, EC 2.3.1.16). Catalysed by acetyl-CoA acyltransferase: YPD8_2538, fadA.
- Acetyl-CoA <=> Acetoacetyl-CoA. 2 Acetyl-CoA <=> CoA + Acetoacetyl-CoA (R00238, EC 2.3.1.16). Catalysed by acetyl-CoA acyltransferase: YPD8_2538, fadA.
- Acetoacetyl-CoA + Acetyl-CoA <=> (S)-3-Hydroxy-3-methylglutaryl-CoA. (S)-3-Hydroxy-3-methylglutaryl-CoA + CoA <=> Acetyl-CoA + H2O + Acetoacetyl-CoA (R01978, EC 2.3.3.10). Catalysed by hydroxymethylglutaryl-CoA synthase: YPD8_1280.
- trans-Anhydromevalonate 5-phosphate <=> Isopentenyl phosphate. trans-Anhydromevalonate 5-phosphate <=> Isopentenyl phosphate + CO2 (R12895, EC 4.1.1.126). Catalysed by flavin prenyltransferase: ubiX.
- 2-Phosphoglycolate <=> Glycolate. 2-Phosphoglycolate + H2O <=> Glycolate + Orthophosphate (R01334, EC 3.1.3.18). Catalysed by phosphoglycolate phosphatase: gph (YPD8_0143).
- Hydrogen peroxide <=> Oxygen. 2 Hydrogen peroxide <=> Oxygen + 2 H2O (R00009, EC 1.11.1.6). Catalysed by catalase: YPD8_1074.
- Glyoxylate + L-Glutamate <=> 2-Oxoglutarate + Glycine. Glycine + 2-Oxoglutarate <=> Glyoxylate + L-Glutamate (R00372, EC 2.6.1.-). Catalysed by 2-aminoadipate transaminase: YPD8_1845.
- Glycine <=> L-Serine. 5,10-Methylenetetrahydrofolate + Glycine + H2O <=> Tetrahydrofolate + L-Serine (R00945, EC 2.1.2.1). Catalysed by glycine hydroxymethyltransferase: glyA (YPD8_2404).
- Hydroxypyruvate <=> D-Glycerate. D-Glycerate + NAD+ <=> Hydroxypyruvate + NADH + H+ (R01388, EC 1.1.1.81). Catalysed by glyoxylate/hydroxypyruvate/2-ketogluconate reductase: YPD8_3596.
- Hydroxypyruvate <=> D-Glycerate. D-Glycerate + NADP+ <=> Hydroxypyruvate + NADPH + H+ (R01392, EC 1.1.1.79, 1.1.1.81). Catalysed by glyoxylate/hydroxypyruvate/2-ketogluconate reductase: YPD8_3596.
- Glycine <=> Ammonia. Glycine + Tetrahydrofolate + NAD+ <=> 5,10-Methylenetetrahydrofolate + Ammonia + CO2 + NADH + H+ (R01221, EC 1.4.1.27). Catalysed by glycine cleavage system P protein (glycine dehydrogenase): gcvP (YPD8_0771); dihydrolipoyl dehydrogenase: YPD8_3001, YPD8_3453; glycine cleavage system T protein (aminomethyltransferase): gcvT (YPD8_0769); glycine cleavage system H protein: gcsH (YPD8_0770).
- 3,4-Dihydroxy-L-phenylalanine <=> 4,5-seco-Dopa. 3,4-Dihydroxy-L-phenylalanine + Oxygen <=> 4,5-seco-Dopa (R08836, EC 1.13.11.-). Catalysed by 4,5-DOPA dioxygenase extradiol: YPD8_0571.
- D-Fructose 6-phosphate <=> D-Mannose 6-phosphate. D-Mannose 6-phosphate <=> D-Fructose 6-phosphate (R00772, EC 5.3.1.8). Catalysed by mannose-6-phosphate isomerase: manA (YPD8_1380).
- D-Mannose 6-phosphate <=> D-Mannose 1-phosphate (R01818, EC 5.4.2.8). Catalysed by phosphomannomutase: manB (YPD8_2218), YPD8_2709.
- D-Mannose 1-phosphate <=> GDP-mannose. GTP + D-Mannose 1-phosphate <=> Diphosphate + GDP-mannose (R00885, EC 2.7.7.13). Catalysed by mannose-1-phosphate guanylyltransferase: YPD8_2711.
- Indoleglycerol phosphate <=> Indole. Indoleglycerol phosphate <=> Indole + D-Glyceraldehyde 3-phosphate (R02340, EC 4.2.1.20). Catalysed by tryptophan synthase alpha chain: trpA; tryptophan synthase beta chain: trpB.
- L-Methionine <=> S-Adenosyl-L-methionine. Orthophosphate + Diphosphate + S-Adenosyl-L-methionine <=> ATP + L-Methionine + H2O (R00177, EC 2.5.1.6). Catalysed by S-adenosylmethionine synthetase: metK (YPD8_0748).
- L-Tryptophan <=> Tryptamine. L-Tryptophan <=> Tryptamine + CO2 (R00685, EC 4.1.1.105, 4.1.1.28). Catalysed by aromatic-L-amino-acid/L-tryptophan decarboxylase: YPD8_1086.
- Prephenate <=> L-Arogenate. Oxaloacetate + L-Arogenate <=> L-Aspartate + Prephenate (R01731, EC 2.6.1.57). Catalysed by aromatic-amino-acid transaminase: tyrB.
- L-Arogenate <=> L-Phenylalanine. L-Arogenate <=> L-Phenylalanine + H2O + CO2 (R00691, EC 4.2.1.51, 4.2.1.91). Catalysed by cyclohexadienyl dehydratase: YPD8_2928; prephenate dehydratase: YPD8_2872; chorismate mutase / prephenate dehydratase: YPD8_2869.
- L-Lysine <=> Cadaverine. L-Lysine <=> Cadaverine + CO2 (R00462, EC 4.1.1.18). Catalysed by lysine decarboxylase: YPD8_1588.
- Cadaverine => N-Hydroxycadaverine. Cadaverine + FADH2 + Oxygen <=> N-Hydroxycadaverine + FAD + H2O (R13598, EC 1.14.13.-). Catalysed by putrescine/cadaverine/1,3-diaminopropane N-hydroxylase: alcA (YPD8_1587).
- N-Hydroxycadaverine => N1-Hydroxy-N1-succinylcadaverine. N-Hydroxycadaverine + Succinyl-CoA <=> N1-Hydroxy-N1-succinylcadaverine + CoA (R13599, EC 2.3.1.-). Catalysed by hydroxycadaverine acyltransferase: YPD8_1586.
- L-Glutamate + L-Cysteine => gamma-L-Glutamyl-L-cysteine. ATP + L-Glutamate + L-Cysteine <=> ADP + Orthophosphate + gamma-L-Glutamyl-L-cysteine (R00894, EC 6.3.2.2). Catalysed by glutamate---cysteine ligase: gshA (YPD8_2888).
- trans,trans-Farnesyl diphosphate <=> di-trans,poly-cis-Undecaprenyl diphosphate. trans,trans-Farnesyl diphosphate + 8 Isopentenyl diphosphate <=> di-trans,poly-cis-Undecaprenyl diphosphate + 8 Diphosphate (R06447, EC 2.5.1.31). Catalysed by undecaprenyl diphosphate synthase: uppS (YPD8_1216).
- trans,trans-Farnesyl diphosphate <=> all-trans-Octaprenyl diphosphate. trans,trans-Farnesyl diphosphate + 5 Isopentenyl diphosphate <=> all-trans-Octaprenyl diphosphate + 5 Diphosphate (R09248, EC 2.5.1.90). Catalysed by octaprenyl-diphosphate synthase: ispB (YPD8_3088).
- Acyl-carrier protein + Malonyl-CoA <=> Malonyl-[acyl-carrier protein]. Malonyl-CoA + Acyl-carrier protein <=> CoA + Malonyl-[acyl-carrier protein] (R01626, EC 2.3.1.39). Catalysed by [acyl-carrier-protein] S-malonyltransferase: YPD8_1285, fabD (YPD8_2131).
- Acetyl-CoA <=> Malonyl-CoA. ATP + Acetyl-CoA + HCO3- <=> ADP + Orthophosphate + Malonyl-CoA (R00742, EC 6.4.1.2). Catalysed by acetyl-CoA carboxylase, biotin carboxylase subunit: accC (YPD8_3195); acetyl-CoA carboxylase carboxyl transferase subunit alpha: accA (YPD8_1227); acetyl-CoA carboxylase carboxyl transferase subunit beta: YPD8_2517; acetyl-CoA carboxylase biotin carboxyl carrier protein: accB (YPD8_3194).
- Acetate <=> Acetyl-CoA. ATP + Acetate + CoA <=> AMP + Diphosphate + Acetyl-CoA (R00235, EC 6.2.1.1). Catalysed by acetyl-CoA synthetase: acs (YPD8_0225).
- Propanoyl-CoA + Acetyl-CoA <=> 2-Methylacetoacetyl-CoA. Propanoyl-CoA + Acetyl-CoA <=> CoA + 2-Methylacetoacetyl-CoA (R00927, EC 2.3.1.16). Catalysed by acetyl-CoA acyltransferase: YPD8_2538, fadA.
- cis-beta-D-Glucosyl-2-hydroxycinnamate <=> cis-2-Hydroxycinnamate. cis-beta-D-Glucosyl-2-hydroxycinnamate + H2O <=> cis-2-Hydroxycinnamate + D-Glucose (R04998, EC 3.2.1.21). Catalysed by beta-glucosidase: YPD8_0540, bglB (YPD8_2490).
- Malonyl-CoA <=> Dodecanoyl-[acyl-carrier protein]. Malonyl-CoA + Acetyl-CoA <=> Dodecanoyl-[acyl-carrier protein] (R11671). Catalysed by 3-oxoacyl-[acyl-carrier protein] reductase: YPD8_1279, fabG (YPD8_2130); [acyl-carrier-protein] S-malonyltransferase: YPD8_1285, fabD.
- L-Aspartate <=> Oxaloacetate. L-Aspartate + 2-Oxoglutarate <=> Oxaloacetate + L-Glutamate (R00355, EC 2.6.1.1). Catalysed by aspartate aminotransferase: aspC.
- Oxaloacetate <=> Phosphoenolpyruvate. ATP + Oxaloacetate <=> ADP + Phosphoenolpyruvate + CO2 (R00341, EC 4.1.1.49). Catalysed by phosphoenolpyruvate carboxykinase (ATP): pckA (YPD8_0125).
- Phosphoenolpyruvate + Glycerone <=> Pyruvate + Glycerone phosphate (R01012, EC 2.7.1.121). Catalysed by phosphoenolpyruvate---glycerone phosphotransferase subunit DhaK: YPD8_2933.
- Pyruvate <=> Phosphoenolpyruvate. ATP + Pyruvate + H2O <=> AMP + Phosphoenolpyruvate + Orthophosphate (R00199, EC 2.7.9.2). Catalysed by pyruvate, water dikinase: ppsA (YPD8_1502).
- Pyruvate <=> Phosphoenolpyruvate. ATP + Pyruvate <=> ADP + Phosphoenolpyruvate (R00200, EC 2.7.1.40). Catalysed by pyruvate kinase: pykF (YPD8_1488), pykA (YPD8_1726).
- Pyruvate <=> Acetyl-CoA. Pyruvate + CoA + NAD+ <=> Acetyl-CoA + CO2 + NADH + H+ (R00209, EC 1.2.1.104). Catalysed by pyruvate dehydrogenase E1 component: aceE (YPD8_3003); dihydrolipoyl dehydrogenase: YPD8_3001, YPD8_3453; pyruvate dehydrogenase E2 component (dihydrolipoyllysine-residue acetyltransferase): aceF (YPD8_3002).
- Pyruvate <=> Acetyl-CoA. 2 Reduced ferredoxin + Acetyl-CoA + CO2 + 2 H+ <=> 2 Oxidized ferredoxin + Pyruvate + CoA (R01196, EC 1.2.7.1). Catalysed by pyruvate-ferredoxin/flavodoxin oxidoreductase: nifJ (YPD8_1434).
- 4-Coumarate <=> 4-Hydroxystyrene. 4-Coumarate <=> 4-Hydroxystyrene + CO2 (R02952, EC 4.1.1.102). Catalysed by flavin prenyltransferase: ubiX.
- Sinapyl alcohol <=> Syringyl lignin (R03919, EC 1.11.1.21). Catalysed by catalase-peroxidase: YPD8_2906, YPD8_2907.
- 3,4-Dihydroxy-L-phenylalanine <=> Dopamine. 3,4-Dihydroxy-L-phenylalanine <=> Dopamine + CO2 (R02080, EC 4.1.1.28). Catalysed by aromatic-L-amino-acid/L-tryptophan decarboxylase: YPD8_1086.
- L-Tyrosine <=> 3-(4-Hydroxyphenyl)pyruvate. L-Tyrosine + 2-Oxoglutarate <=> 3-(4-Hydroxyphenyl)pyruvate + L-Glutamate (R00734, EC 2.6.1.1, 2.6.1.57, 2.6.1.9). Catalysed by aspartate aminotransferase: aspC; histidinol-phosphate aminotransferase: hisC; aromatic-amino-acid transaminase: tyrB.
- L-Tyrosine <=> Tyramine. L-Tyrosine <=> Tyramine + CO2 (R00736, EC 4.1.1.28). Catalysed by aromatic-L-amino-acid/L-tryptophan decarboxylase: YPD8_1086.
- Coniferyl alcohol <=> Guaiacyl lignin (R02596, EC 1.11.1.21). Catalysed by catalase-peroxidase: YPD8_2906, YPD8_2907.
- 4-Coumaryl alcohol <=> p-Hydroxyphenyl lignin (R04007, EC 1.11.1.21). Catalysed by catalase-peroxidase: YPD8_2906, YPD8_2907.
- Dimethylallyl diphosphate <=> tRNA containing 6-isopentenyladenosine. Dimethylallyl diphosphate + tRNA adenine <=> Diphosphate + tRNA containing 6-isopentenyladenosine (R01122, EC 2.5.1.75). Catalysed by tRNA dimethylallyltransferase: YPD8_0326.
- Dimethylallyl diphosphate <=> 1-Hydroxy-2-methyl-2-butenyl 4-diphosphate. Dimethylallyl diphosphate + 2 Oxidized ferredoxin + H2O <=> 1-Hydroxy-2-methyl-2-butenyl 4-diphosphate + 2 Reduced ferredoxin + 2 H+ (R08210, EC 1.17.7.4). Catalysed by 4-hydroxy-3-methylbut-2-en-1-yl diphosphate reductase: lytB.
- Menaquinone <=> Menaquinol. Menaquinone + H+ + NADH <=> Menaquinol + NAD+ (R02964, EC 1.6.5.2). Catalysed by NAD(P)H dehydrogenase (quinone): YPD8_1904; NAD(P)H dehydrogenase (quinone): YPD8_2086.
- 2,3-Dihydroxybenzoate <=> Enterochelin. 6 ATP + 3 2,3-Dihydroxybenzoate + 3 L-Serine <=> Enterochelin + 6 AMP + 6 Diphosphate (R07644, EC 6.3.2.14). Catalysed by enterobactin synthetase component D / holo-[acyl-carrier protein] synthase: YPD8_1538.
- Isochorismate <=> Salicylate. Isochorismate <=> Salicylate + Pyruvate (R06602, EC 4.2.99.21). Catalysed by salicylate synthetase: ybtS (YPD8_1864).
- Phylloquinol <=> Phylloquinone. Phylloquinone + NADH + H+ <=> Phylloquinol + NAD+ (R03816, EC 1.6.5.2). Catalysed by NAD(P)H dehydrogenase (quinone): YPD8_1904; NAD(P)H dehydrogenase (quinone): YPD8_2086.
- L-Valine <=> 3-Methyl-2-oxobutanoic acid. L-Valine + Pyruvate <=> 3-Methyl-2-oxobutanoic acid + L-Alanine (R01215, EC 2.6.1.66). Catalysed by valine--pyruvate aminotransferase: YPD8_3599; alanine-synthesizing transaminase: aat (YPD8_2149).
- 2-Oxoglutarate <=> Succinyl-CoA. 2-Oxoglutarate + CoA + NAD+ <=> Succinyl-CoA + CO2 + NADH + H+ (R08549, EC 1.2.1.105). Catalysed by 2-oxoglutarate dehydrogenase E1 component: sucA (YPD8_1161); dihydrolipoyl dehydrogenase: YPD8_3001, YPD8_3453; 2-oxoglutarate dehydrogenase E2 component (dihydrolipoamide succinyltransferase): sucB (YPD8_1160).
- L-Glutamate <=> 2-Oxoglutarate. 2 L-Glutamate + NADP+ <=> L-Glutamine + 2-Oxoglutarate + NADPH + H+ (R00114, EC 1.4.1.13). Catalysed by glutamate synthase (NADPH) large chain: YPD8_3126; glutamate synthase (NADPH) small chain: gltD (YPD8_3127).
- L-Glutamate <=> L-Glutamyl 5-phosphate. ATP + L-Glutamate <=> ADP + L-Glutamyl 5-phosphate (R00239, EC 2.7.2.11). Catalysed by glutamate 5-kinase: proB (YPD8_2813).
- L-Glutamate <=> N-Acetyl-L-glutamate. Acetyl-CoA + L-Glutamate <=> CoA + N-Acetyl-L-glutamate (R00259, EC 2.3.1.1). Catalysed by amino-acid N-acetyltransferase: argA (YPD8_1190).
- N-Acetyl-L-glutamate <=> N-Acetyl-L-glutamate 5-phosphate. ATP + N-Acetyl-L-glutamate <=> ADP + N-Acetyl-L-glutamate 5-phosphate (R02649, EC 2.7.2.8). Catalysed by acetylglutamate kinase: argB (YPD8_3460).
- Links L-2,4-Diaminobutanoate and 1,3-Diaminopropane. L-2,4-Diaminobutanoate <=> 1,3-Diaminopropane + CO2 (R07650, EC 4.1.1.86). Catalysed by L-2,4-diaminobutyrate decarboxylase: YPD8_1588.
- Uroporphyrinogen I <=> Coproporphyrinogen I. Uroporphyrinogen I <=> Coproporphyrinogen I + 4 CO2 (R04972, EC 4.1.1.37). Catalysed by uroporphyrinogen decarboxylase: YPD8_3287.
- Heme <=> Heme O. Heme + H2O + trans,trans-Farnesyl diphosphate <=> Heme O + Diphosphate (R07411, EC 2.5.1.141). Catalysed by heme o synthase: YPD8_2767.
- 3-Phospho-D-glycerate <=> 3-Phospho-D-glyceroyl phosphate. ATP + 3-Phospho-D-glycerate <=> ADP + 3-Phospho-D-glyceroyl phosphate (R01512, EC 2.7.2.3). Catalysed by phosphoglycerate kinase: pgk (YPD8_0755).
- 3-Phospho-D-glycerate <=> 3-Phosphonooxypyruvate. 3-Phospho-D-glycerate + NAD+ <=> 3-Phosphonooxypyruvate + NADH + H+ (R01513, EC 1.1.1.95). Catalysed by D-3-phosphoglycerate dehydrogenase / 2-oxoglutarate reductase: serA (YPD8_0762), YPD8_1007.
- L-Serine <=> Pyruvate. L-Serine <=> Pyruvate + Ammonia (R00220, EC 4.3.1.17, 4.3.1.19). Catalysed by L-serine dehydratase: YPD8_1985; threonine dehydratase: ilvA (YPD8_3434), YPD8_3607.
- L-Serine <=> O-Phospho-L-serine. O-Phospho-L-serine + H2O <=> L-Serine + Orthophosphate (R00582, EC 3.1.3.3). Catalysed by phosphoserine phosphatase: serB (YPD8_0382).
- O-Phospho-L-serine <=> 3-Phosphonooxypyruvate. O-Phospho-L-serine + 2-Oxoglutarate <=> 3-Phosphonooxypyruvate + L-Glutamate (R04173, EC 2.6.1.52). Catalysed by phosphoserine aminotransferase: YPD8_0913.
- L-Cystathionine <=> L-Homocysteine. L-Cystathionine + H2O <=> L-Homocysteine + Ammonia + Pyruvate (R01286, EC 4.4.1.13). Catalysed by cysteine-S-conjugate beta-lyase: metC (YPD8_0246), metC (YPD8_0591); cysteine-S-conjugate beta-lyase: YPD8_2627.
- L-Homocysteine <=> L-Methionine. 5-Methyltetrahydrofolate + L-Homocysteine <=> Tetrahydrofolate + L-Methionine (R00946, EC 2.1.1.13). Catalysed by 5-methyltetrahydrofolate--homocysteine methyltransferase: metH (YPD8_3274).
- 2-(2'-Methylthio)ethylmalic acid <=> 3-(2'-Methylthio)ethylmalic acid (R08620, EC 4.2.1.170). Catalysed by 3-isopropylmalate/(R)-2-methylmalate dehydratase large subunit: leuC.
- 2-Oxo-5-methylthiopentanoic acid <=> Homomethionine. 2-Oxo-5-methylthiopentanoic acid + L-Amino acid <=> Homomethionine + 2-Oxo acid (R08622, EC 2.6.1.-). Catalysed by branched-chain amino acid aminotransferase: ilvE.
- L-Homocysteine <=> L-Methionine. 5-Methyltetrahydropteroyltri-L-glutamate + L-Homocysteine <=> Tetrahydropteroyltri-L-glutamate + L-Methionine (R04405, EC 2.1.1.14). Catalysed by 5-methyltetrahydropteroyltriglutamate--homocysteine methyltransferase: metE (YPD8_3337).
- D-Glycerate <=> 2-Phospho-D-glycerate. D-Glycerate + ATP <=> 2-Phospho-D-glycerate + ADP (R08572, EC 2.7.1.165). Catalysed by glycerate 2-kinase: glxK (YPD8_3505).
- 2-Phospho-D-glycerate <=> Phosphoenolpyruvate. 2-Phospho-D-glycerate <=> Phosphoenolpyruvate + H2O (R00658, EC 4.2.1.11). Catalysed by enolase 1/2/3: eno (YPD8_2958).
- 2-Phospho-D-glycerate <=> 3-Phospho-D-glycerate (R01518, EC 5.4.2.11, 5.4.2.12). Catalysed by 2,3-bisphosphoglycerate-dependent phosphoglycerate mutase: gpmA (YPD8_1141); 2,3-bisphosphoglycerate-independent phosphoglycerate mutase: YPD8_0062; 2,3-bisphosphoglycerate-dependent phosphoglycerate mutase: gpmB (YPD8_0395).
- Ammonia <=> L-Glutamine. L-Glutamine + H2O <=> L-Glutamate + Ammonia (R00256, EC 3.5.1.2, 6.3.5.5). Catalysed by glutaminase: YPD8_0731, YPD8_1842; carbamoyl-phosphate synthase large subunit: carB; carbamoyl-phosphate synthase small subunit: carA.
- L-Proline <=> (S)-1-Pyrroline-5-carboxylate. L-Proline + NAD+ <=> (S)-1-Pyrroline-5-carboxylate + NADH + H+ (R01248, EC 1.5.1.2). Catalysed by pyrroline-5-carboxylate reductase: proC (YPD8_0737).
- L-Proline <=> (S)-1-Pyrroline-5-carboxylate. L-Proline + NADP+ <=> (S)-1-Pyrroline-5-carboxylate + NADPH + H+ (R01251, EC 1.5.1.2). Catalysed by pyrroline-5-carboxylate reductase: proC.
- L-Proline <=> (S)-1-Pyrroline-5-carboxylate. L-Proline + Quinone <=> (S)-1-Pyrroline-5-carboxylate + Hydroquinone (R01253, EC 1.5.5.2). Catalysed by RHH-type transcriptional regulator, proline utilization regulon repressor / proline dehydrogenase / delta 1-pyrroline-5-carboxylate dehydrogenase: putA2 (YPD8_1911).
- ATP + Glycerol <=> ADP + sn-Glycerol 3-phosphate (R00847, EC 2.7.1.30). Catalysed by glycerol kinase: glpK (YPD8_0086), YPD8_2899.
